One subsystem of AGORA2 Lachnoclostridium nov ERR1022273, a genome-scale metabolic model of Lachnoclostridium nov ERR1022273, version 2.01: 110 reactions and 68 genes.
Reactions are grouped by the subsystem they have in other AGORA2 strains.

- N-acetyl-D-glucosamine [extracellular] + Phosphoenolpyruvate [cytoplasm] -> N-acetyl-D-glucosamine 6-phosphate(2-) [cytoplasm] + Pyruvate [cytoplasm]. N-Acetyl-D-glucosamine transport via PEP:Pyr PTS (EC 2.7.1.69), encoded by ERR1022273.contigs.RAST.CDS.1616 and ERR1022273.contigs.RAST.CDS.2267 and unknown gene and ERR1022273.contigs.RAST.CDS.2267.
- Acetate [extracellular] <-> Acetate [cytoplasm]. acetate transporter, no gene assigned.
- Adenosylcobalamin [extracellular] + ATP [cytoplasm] + Water [cytoplasm] -> Adenosylcobalamin [cytoplasm] + ADP [cytoplasm] + proton [cytoplasm] + hydrogenphosphate [cytoplasm]. Adenosylcobalamin transport via ABC system, encoded by ERR1022273.contigs.RAST.CDS.957 and ERR1022273.contigs.RAST.CDS.958 and ERR1022273.contigs.RAST.CDS.956.
- L-alanyl-L-aspartate [extracellular] + ATP [cytoplasm] + Water [cytoplasm] -> ADP [cytoplasm] + L-alanyl-L-aspartate [cytoplasm] + proton [cytoplasm] + hydrogenphosphate [cytoplasm]. L-alanyl-L-aspartate transport via ABC system, encoded by ERR1022273.contigs.RAST.CDS.2655 or ERR1022273.contigs.RAST.CDS.263 or ERR1022273.contigs.RAST.CDS.2653 or ERR1022273.contigs.RAST.CDS.2656 or ERR1022273.contigs.RAST.CDS.2657 or ERR1022273.contigs.RAST.CDS.264 or ERR1022273.contigs.RAST.CDS.2247.
- L-alanyl-L-glutamine [extracellular] + ATP [cytoplasm] + Water [cytoplasm] -> ADP [cytoplasm] + L-alanyl-L-glutamine [cytoplasm] + proton [cytoplasm] + hydrogenphosphate [cytoplasm]. L-alanyl-L-glutamine transport via ABC system, encoded by ERR1022273.contigs.RAST.CDS.263 or ERR1022273.contigs.RAST.CDS.2655 or ERR1022273.contigs.RAST.CDS.2653 or ERR1022273.contigs.RAST.CDS.2656 or ERR1022273.contigs.RAST.CDS.2657 or ERR1022273.contigs.RAST.CDS.264 or ERR1022273.contigs.RAST.CDS.2247.
- L-alanyl-L-glutamate [extracellular] + ATP [cytoplasm] + Water [cytoplasm] -> ADP [cytoplasm] + L-alanyl-L-glutamate [cytoplasm] + proton [cytoplasm] + hydrogenphosphate [cytoplasm]. L-alanyl-L-glutamate transport via ABC system, encoded by ERR1022273.contigs.RAST.CDS.263 or ERR1022273.contigs.RAST.CDS.2655 or ERR1022273.contigs.RAST.CDS.2653 or ERR1022273.contigs.RAST.CDS.2656 or ERR1022273.contigs.RAST.CDS.2657 or ERR1022273.contigs.RAST.CDS.264 or ERR1022273.contigs.RAST.CDS.2247.
- L-alanylglycine [extracellular] + ATP [cytoplasm] + Water [cytoplasm] -> ADP [cytoplasm] + L-alanylglycine [cytoplasm] + proton [cytoplasm] + hydrogenphosphate [cytoplasm]. L-alanylglycine transport via ABC system, encoded by ERR1022273.contigs.RAST.CDS.2655 or ERR1022273.contigs.RAST.CDS.263 or ERR1022273.contigs.RAST.CDS.2653 or ERR1022273.contigs.RAST.CDS.2656 or ERR1022273.contigs.RAST.CDS.264 or ERR1022273.contigs.RAST.CDS.2247 or ERR1022273.contigs.RAST.CDS.2657.
- L-alanyl-L-histidine [extracellular] + ATP [cytoplasm] + Water [cytoplasm] -> ADP [cytoplasm] + L-alanyl-L-histidine [cytoplasm] + proton [cytoplasm] + hydrogenphosphate [cytoplasm]. L-alanyl-L-histidine transport via ABC system, encoded by ERR1022273.contigs.RAST.CDS.2655 or ERR1022273.contigs.RAST.CDS.263 or ERR1022273.contigs.RAST.CDS.2653 or ERR1022273.contigs.RAST.CDS.2656 or ERR1022273.contigs.RAST.CDS.264 or ERR1022273.contigs.RAST.CDS.2247 or ERR1022273.contigs.RAST.CDS.2657.
- L-alanyl-L-leucine [extracellular] + ATP [cytoplasm] + Water [cytoplasm] -> ADP [cytoplasm] + L-alanyl-L-leucine [cytoplasm] + proton [cytoplasm] + hydrogenphosphate [cytoplasm]. L-alanyl-L-leucine transport via ABC system, encoded by ERR1022273.contigs.RAST.CDS.263 or ERR1022273.contigs.RAST.CDS.2655 or ERR1022273.contigs.RAST.CDS.2653 or ERR1022273.contigs.RAST.CDS.2656 or ERR1022273.contigs.RAST.CDS.2247 or ERR1022273.contigs.RAST.CDS.264 or ERR1022273.contigs.RAST.CDS.2657.
- L-alanyl-L-threonine [extracellular] + ATP [cytoplasm] + Water [cytoplasm] -> ADP [cytoplasm] + L-alanyl-L-threonine [cytoplasm] + proton [cytoplasm] + hydrogenphosphate [cytoplasm]. L-alanyl-L-threonine transport via ABC system, encoded by ERR1022273.contigs.RAST.CDS.263 or ERR1022273.contigs.RAST.CDS.2655 or ERR1022273.contigs.RAST.CDS.2653 or ERR1022273.contigs.RAST.CDS.2656 or ERR1022273.contigs.RAST.CDS.2657 or ERR1022273.contigs.RAST.CDS.2247 or ERR1022273.contigs.RAST.CDS.264.
- L-alanine [extracellular] + proton [extracellular] <-> L-alanine [cytoplasm] + proton [cytoplasm]. L-Alanine Reversible Transport via Proton Symport, encoded by ERR1022273.contigs.RAST.CDS.2261.
- Arbutin [extracellular] + Phosphoenolpyruvate [cytoplasm] -> Arbutin 6-phosphate [cytoplasm] + Pyruvate [cytoplasm]. arbutin transport via PEP:Pyr PTS, encoded by unknown genes and ERR1022273.contigs.RAST.CDS.1616.
- ATP [cytoplasm] + Biotin [extracellular] + Water [cytoplasm] -> ADP [cytoplasm] + Biotin [cytoplasm] + proton [cytoplasm] + hydrogenphosphate [cytoplasm]. Biotin transport via ABC system, encoded by ERR1022273.contigs.RAST.CDS.972.
- ATP [cytoplasm] + butanesulfonate [extracellular] + Water [cytoplasm] -> ADP [cytoplasm] + butanesulfonate [cytoplasm] + proton [cytoplasm] + hydrogenphosphate [cytoplasm]. butanesulfonate transport via ABC system, encoded by ERR1022273.contigs.RAST.CDS.550 and unknown genes.
- calcium(2+) [extracellular] + proton [cytoplasm] -> calcium(2+) [cytoplasm] + proton [extracellular]. Calcium transport via proton antiport, irreversible, no gene assigned.
- ATP [cytoplasm] + Cob(I)alamin [extracellular] + Water [cytoplasm] -> ADP [cytoplasm] + Cob(I)alamin [cytoplasm] + proton [cytoplasm] + hydrogenphosphate [cytoplasm]. Cob(1)alamin transport via ABC system (EC 3.6.3.33), encoded by ERR1022273.contigs.RAST.CDS.957 and ERR1022273.contigs.RAST.CDS.956 and ERR1022273.contigs.RAST.CDS.958 and unknown gene.
- ATP [cytoplasm] + Cob(II)alamin [extracellular] + Water [cytoplasm] -> ADP [cytoplasm] + Cob(II)alamin [cytoplasm] + proton [cytoplasm] + hydrogenphosphate [cytoplasm]. Cob(II)alamin transport via ABC system, encoded by ERR1022273.contigs.RAST.CDS.958 and ERR1022273.contigs.RAST.CDS.956 and ERR1022273.contigs.RAST.CDS.957.
- ATP [cytoplasm] + Cadmium [cytoplasm] + Water [cytoplasm] -> ADP [cytoplasm] + Cadmium [extracellular] + proton [cytoplasm] + hydrogenphosphate [cytoplasm]. cadmium transport out via ABC system (EC 3.6.3.3, 3.6.3.46), encoded by ERR1022273.contigs.RAST.CDS.378 or ERR1022273.contigs.RAST.CDS.2717 or ERR1022273.contigs.RAST.CDS.2725 or ERR1022273.contigs.RAST.CDS.2178 or ERR1022273.contigs.RAST.CDS.878.
- Cadmium [cytoplasm] + proton [extracellular] + potassium [extracellular] <-> Cadmium [extracellular] + proton [cytoplasm] + potassium [cytoplasm]. cadmium transport out via antiport, reversible, encoded by ERR1022273.contigs.RAST.CDS.2469.
- potassium [extracellular] <-> potassium [cytoplasm]. potassium transport via uniport reversible (facilitated diffusion), no gene assigned.
- proton [extracellular] + potassium [cytoplasm] -> proton [cytoplasm] + potassium [extracellular]. potassium proton antiporter irreversible, encoded by ERR1022273.contigs.RAST.CDS.2786 or ERR1022273.contigs.RAST.CDS.391 or ERR1022273.contigs.RAST.CDS.2785 or ERR1022273.contigs.RAST.CDS.392.
- proton [extracellular] + potassium [extracellular] + Zinc [cytoplasm] <-> proton [cytoplasm] + potassium [cytoplasm] + Zinc [extracellular]. Zinc transport out via antiport, encoded by ERR1022273.contigs.RAST.CDS.2469.
- ATP [cytoplasm] + L-cysteinylglycine [extracellular] + Water [cytoplasm] -> ADP [cytoplasm] + L-cysteinylglycine [cytoplasm] + proton [cytoplasm] + hydrogenphosphate [cytoplasm]. L-cysteinylglycine transport via ABC system, encoded by ERR1022273.contigs.RAST.CDS.2655 or ERR1022273.contigs.RAST.CDS.263 or ERR1022273.contigs.RAST.CDS.2653 or ERR1022273.contigs.RAST.CDS.2656 or ERR1022273.contigs.RAST.CDS.2657 or ERR1022273.contigs.RAST.CDS.2247 or ERR1022273.contigs.RAST.CDS.264.
- Carbon dioxide [extracellular] <-> Carbon dioxide [cytoplasm]. CO2 Transporter via Diffusion, no gene assigned.
- Co2+ [cytoplasm] <-> Co2+ [extracellular]. cobalt transport in/out via permease (no H+), no gene assigned.
- chromate [cytoplasm] + proton [extracellular] <-> chromate [extracellular] + proton [cytoplasm]. chromate transport out via proton antiport, encoded by ERR1022273.contigs.RAST.CDS.1989 or ERR1022273.contigs.RAST.CDS.1990.
- D-alanine [extracellular] + proton [extracellular] <-> D-alanine [cytoplasm] + proton [cytoplasm]. D-Alanine Transport via Proton Symport, encoded by ERR1022273.contigs.RAST.CDS.2261.
- meso-2,6-Diaminoheptanedioate [extracellular] + ATP [cytoplasm] + Water [cytoplasm] -> meso-2,6-Diaminoheptanedioate [cytoplasm] + ADP [cytoplasm] + proton [cytoplasm] + hydrogenphosphate [cytoplasm]. M-diaminopimelic acid ABC transport, no gene assigned.
- laurate [extracellular] <-> laurate [cytoplasm]. Fatty acid (dodecanoate) transport via facilitated irreversible diffusion, no gene assigned.
- ATP [cytoplasm] + Dextrin [extracellular] + Water [cytoplasm] -> ADP [cytoplasm] + Dextrin [cytoplasm] + proton [cytoplasm] + hydrogenphosphate [cytoplasm]. Dextrin uptake via ABC transporter, no gene assigned.
- proton [extracellular] + D-lactate [extracellular] <-> proton [cytoplasm] + D-lactate [cytoplasm]. D-Lactate Transport via Proton Symport, no gene assigned.
- ATP [cytoplasm] + ethanesulfonate [extracellular] + Water [cytoplasm] -> ADP [cytoplasm] + ethanesulfonate [cytoplasm] + proton [cytoplasm] + hydrogenphosphate [cytoplasm]. ethanesulfonate transport via ABC system, encoded by unknown gene and ERR1022273.contigs.RAST.CDS.550 and unknown gene.
- ATP [cytoplasm] + Fe2+ [extracellular] + Water [cytoplasm] -> ADP [cytoplasm] + Fe2+ [cytoplasm] + proton [cytoplasm] + hydrogenphosphate [cytoplasm]. iron (II) transport via ABC system, encoded by ERR1022273.contigs.RAST.CDS.926 or ERR1022273.contigs.RAST.CDS.2714.
- ATP [cytoplasm] + Fe3+ [extracellular] + Water [cytoplasm] -> ADP [cytoplasm] + Fe3+ [cytoplasm] + proton [cytoplasm] + hydrogenphosphate [cytoplasm]. iron (III) transport via ABC system (EC 3.6.3.30), no gene assigned.
- Folate [extracellular] + proton [extracellular] <-> Folate [cytoplasm] + proton [cytoplasm]. Folate Transport via Proton Symport, no gene assigned.
- Formate [extracellular] + proton [extracellular] <-> Formate [cytoplasm] + proton [cytoplasm]. formate transport in via proton symport, encoded by ERR1022273.contigs.RAST.CDS.1548.
- D-Fructose [extracellular] + Phosphoenolpyruvate [cytoplasm] -> D-Fructose 1-phosphate [cytoplasm] + Pyruvate [cytoplasm]. D-fructose transport via PEP:Pyr PTS, encoded by ERR1022273.contigs.RAST.CDS.1111 and unknown gene and ERR1022273.contigs.RAST.CDS.1111 and ERR1022273.contigs.RAST.CDS.1616 and ERR1022273.contigs.RAST.CDS.1111.
- galactitol [extracellular] + Phosphoenolpyruvate [cytoplasm] -> Galactitol 1-phosphate [cytoplasm] + Pyruvate [cytoplasm]. Galactitol transport via PEP:Pyr PTS, encoded by unknown genes and ERR1022273.contigs.RAST.CDS.1616 and unknown gene.
- ATP [cytoplasm] + D-Galactose [extracellular] + Water [cytoplasm] -> ADP [cytoplasm] + D-Galactose [cytoplasm] + proton [cytoplasm] + hydrogenphosphate [cytoplasm]. D-galactose transport via ABC system (EC 3.6.3.17), encoded by (ERR1022273.contigs.RAST.CDS.183 or ERR1022273.contigs.RAST.CDS.115) and ERR1022273.contigs.RAST.CDS.185 and ERR1022273.contigs.RAST.CDS.184.
- D-Glucosamine [extracellular] + Phosphoenolpyruvate [cytoplasm] -> D-Glucosamine 6-phosphate [cytoplasm] + Pyruvate [cytoplasm]. D-glucosamine transport via PEP:Pyr PTS, encoded by unknown gene and ERR1022273.contigs.RAST.CDS.1616.
- D-glucose [extracellular] + Phosphoenolpyruvate [cytoplasm] -> D-Glucose 6-phosphate [cytoplasm] + Pyruvate [cytoplasm]. D-glucose transport via PEP:Pyr PTS, encoded by unknown genes and ERR1022273.contigs.RAST.CDS.1616) or (ERR1022273.contigs.RAST.CDS.2665 and ERR1022273.contigs.RAST.CDS.2665).
- ATP [cytoplasm] + L-glutamine [extracellular] + Water [cytoplasm] -> ADP [cytoplasm] + L-glutamine [cytoplasm] + proton [cytoplasm] + hydrogenphosphate [cytoplasm]. L-glutamine transport via ABC system (EC 3.6.3.21), encoded by unknown gene and (ERR1022273.contigs.RAST.CDS.876 or ERR1022273.contigs.RAST.CDS.875) and unknown gene.
- ATP [cytoplasm] + L-glutamate [extracellular] + Water [cytoplasm] -> ADP [cytoplasm] + L-glutamate [cytoplasm] + proton [cytoplasm] + hydrogenphosphate [cytoplasm]. L-glutamate transport via ABC system (EC 3.6.3.21), encoded by ERR1022273.contigs.RAST.CDS.1465.
- ATP [cytoplasm] + Glycyl-L-asparagine [extracellular] + Water [cytoplasm] -> ADP [cytoplasm] + Glycyl-L-asparagine [cytoplasm] + proton [cytoplasm] + hydrogenphosphate [cytoplasm]. Glycyl-L-asparagine transport via ABC system, encoded by ERR1022273.contigs.RAST.CDS.263 or ERR1022273.contigs.RAST.CDS.2655 or ERR1022273.contigs.RAST.CDS.2653 or ERR1022273.contigs.RAST.CDS.2656 or ERR1022273.contigs.RAST.CDS.264 or ERR1022273.contigs.RAST.CDS.2247 or ERR1022273.contigs.RAST.CDS.2657.
- ATP [cytoplasm] + Glycyl-L-aspartate [extracellular] + Water [cytoplasm] -> ADP [cytoplasm] + Glycyl-L-aspartate [cytoplasm] + proton [cytoplasm] + hydrogenphosphate [cytoplasm]. Glycyl-L-aspartate transport via ABC system, encoded by ERR1022273.contigs.RAST.CDS.263 or ERR1022273.contigs.RAST.CDS.2655 or ERR1022273.contigs.RAST.CDS.2653 or ERR1022273.contigs.RAST.CDS.2656 or ERR1022273.contigs.RAST.CDS.2247 or ERR1022273.contigs.RAST.CDS.264 or ERR1022273.contigs.RAST.CDS.2657.
- ATP [cytoplasm] + Glycerol 3-phosphate [extracellular] + Water [cytoplasm] -> ADP [cytoplasm] + Glycerol 3-phosphate [cytoplasm] + proton [cytoplasm] + hydrogenphosphate [cytoplasm]. sn-Glycerol 3-phosphate transport via ABC system (EC 3.6.3.20), encoded by ERR1022273.contigs.RAST.CDS.1296.
- ATP [cytoplasm] + Gly-Cys [extracellular] + Water [cytoplasm] -> ADP [cytoplasm] + Gly-Cys [cytoplasm] + proton [cytoplasm] + hydrogenphosphate [cytoplasm]. Gly-Cys ABC transporter, encoded by ERR1022273.contigs.RAST.CDS.263 or ERR1022273.contigs.RAST.CDS.2655 or ERR1022273.contigs.RAST.CDS.2653 or ERR1022273.contigs.RAST.CDS.2656 or ERR1022273.contigs.RAST.CDS.2657 or ERR1022273.contigs.RAST.CDS.264 or ERR1022273.contigs.RAST.CDS.2247.
- ATP [cytoplasm] + Glycyl-L-glutamine [extracellular] + Water [cytoplasm] -> ADP [cytoplasm] + Glycyl-L-glutamine [cytoplasm] + proton [cytoplasm] + hydrogenphosphate [cytoplasm]. Glycyl-L-glutamine transport via ABC system, encoded by ERR1022273.contigs.RAST.CDS.2655 or ERR1022273.contigs.RAST.CDS.263 or ERR1022273.contigs.RAST.CDS.2653 or ERR1022273.contigs.RAST.CDS.2656 or ERR1022273.contigs.RAST.CDS.2247 or ERR1022273.contigs.RAST.CDS.264 or ERR1022273.contigs.RAST.CDS.2657.
- ATP [cytoplasm] + Glycyl-L-glutamate [extracellular] + Water [cytoplasm] -> ADP [cytoplasm] + Glycyl-L-glutamate [cytoplasm] + proton [cytoplasm] + hydrogenphosphate [cytoplasm]. Glycyl-L-glutamate transport via ABC system, encoded by ERR1022273.contigs.RAST.CDS.263 or ERR1022273.contigs.RAST.CDS.2655 or ERR1022273.contigs.RAST.CDS.2653 or ERR1022273.contigs.RAST.CDS.2656 or ERR1022273.contigs.RAST.CDS.2657 or ERR1022273.contigs.RAST.CDS.2247 or ERR1022273.contigs.RAST.CDS.264.
- Glycylleucine [extracellular] + proton [extracellular] -> Glycylleucine [cytoplasm] + proton [cytoplasm]. Transport of Glycylleucine by the Apical Pept1 Amino Acid Transporters, encoded by ERR1022273.contigs.RAST.CDS.263 or ERR1022273.contigs.RAST.CDS.2655 or ERR1022273.contigs.RAST.CDS.2653 or ERR1022273.contigs.RAST.CDS.2656 or ERR1022273.contigs.RAST.CDS.2657 or ERR1022273.contigs.RAST.CDS.264 or ERR1022273.contigs.RAST.CDS.2247.
- ATP [cytoplasm] + Glycyl-L-methionine [extracellular] + Water [cytoplasm] -> ADP [cytoplasm] + Glycyl-L-methionine [cytoplasm] + proton [cytoplasm] + hydrogenphosphate [cytoplasm]. Glycyl-L-methionine transport via ABC system, encoded by ERR1022273.contigs.RAST.CDS.2655 or ERR1022273.contigs.RAST.CDS.263 or ERR1022273.contigs.RAST.CDS.2653 or ERR1022273.contigs.RAST.CDS.2656 or ERR1022273.contigs.RAST.CDS.264 or ERR1022273.contigs.RAST.CDS.2247 or ERR1022273.contigs.RAST.CDS.2657.
- ATP [cytoplasm] + Glycylphenylalanine [extracellular] + Water [cytoplasm] -> ADP [cytoplasm] + Glycylphenylalanine [cytoplasm] + proton [cytoplasm] + hydrogenphosphate [cytoplasm]. Glycyl-L-phenylalanine transport via ABC system, encoded by ERR1022273.contigs.RAST.CDS.2655 or ERR1022273.contigs.RAST.CDS.263 or ERR1022273.contigs.RAST.CDS.2653 or ERR1022273.contigs.RAST.CDS.2656 or ERR1022273.contigs.RAST.CDS.2657 or ERR1022273.contigs.RAST.CDS.264 or ERR1022273.contigs.RAST.CDS.2247.
- ATP [cytoplasm] + Glycylproline [extracellular] + Water [cytoplasm] -> ADP [cytoplasm] + Glycylproline [cytoplasm] + proton [cytoplasm] + hydrogenphosphate [cytoplasm]. Glycyl-L-proline transport via ABC system, encoded by ERR1022273.contigs.RAST.CDS.2655 or ERR1022273.contigs.RAST.CDS.263 or ERR1022273.contigs.RAST.CDS.2653 or ERR1022273.contigs.RAST.CDS.2656 or ERR1022273.contigs.RAST.CDS.264 or ERR1022273.contigs.RAST.CDS.2247 or ERR1022273.contigs.RAST.CDS.2657.
- ATP [cytoplasm] + Glycyl-L-tyrosine [extracellular] + Water [cytoplasm] -> ADP [cytoplasm] + Glycyl-L-tyrosine [cytoplasm] + proton [cytoplasm] + hydrogenphosphate [cytoplasm]. Glycyl-L-tyrosine transport via ABC system, encoded by ERR1022273.contigs.RAST.CDS.263 or ERR1022273.contigs.RAST.CDS.2655 or ERR1022273.contigs.RAST.CDS.2653 or ERR1022273.contigs.RAST.CDS.2656 or ERR1022273.contigs.RAST.CDS.264 or ERR1022273.contigs.RAST.CDS.2247 or ERR1022273.contigs.RAST.CDS.2657.
- Water [extracellular] <-> Water [cytoplasm]. H2O Transport via Diffusion, no gene assigned.
- ATP [cytoplasm] + Water [cytoplasm] + Protoheme [extracellular] -> ADP [cytoplasm] + proton [cytoplasm] + Protoheme [cytoplasm] + hydrogenphosphate [cytoplasm]. Heme transport via ABC system (EC 3.6.3.41), no gene assigned.
- ATP [cytoplasm] + Water [cytoplasm] + hexanesulfonate [extracellular] -> ADP [cytoplasm] + proton [cytoplasm] + hexanesulfonate [cytoplasm] + hydrogenphosphate [cytoplasm]. hexanesulfonate transport via ABC system, encoded by unknown gene and ERR1022273.contigs.RAST.CDS.550 and unknown gene.
- ATP [cytoplasm] + Water [cytoplasm] + Hg2+ [cytoplasm] -> ADP [cytoplasm] + proton [cytoplasm] + Hg2+ [extracellular] + hydrogenphosphate [cytoplasm]. Mercury (Hg+2) ABC transporter, encoded by ERR1022273.contigs.RAST.CDS.878 or ERR1022273.contigs.RAST.CDS.2178 or ERR1022273.contigs.RAST.CDS.2717 or ERR1022273.contigs.RAST.CDS.378 or ERR1022273.contigs.RAST.CDS.2725.
- ATP [cytoplasm] + Water [cytoplasm] + L-histidine [extracellular] -> ADP [cytoplasm] + proton [cytoplasm] + L-histidine [cytoplasm] + hydrogenphosphate [cytoplasm]. L-histidine transport via ABC system (EC 3.6.3.21), encoded by ERR1022273.contigs.RAST.CDS.1471.
- Hypoxanthine [extracellular] <-> Hypoxanthine [cytoplasm]. Hypoxanthine Transport, encoded by ERR1022273.contigs.RAST.CDS.72.
- ATP [cytoplasm] + Water [cytoplasm] + L-isoleucine [extracellular] -> ADP [cytoplasm] + proton [cytoplasm] + L-isoleucine [cytoplasm] + hydrogenphosphate [cytoplasm]. L-isoleucine transport via ABC system, encoded by ERR1022273.contigs.RAST.CDS.1170 or ERR1022273.contigs.RAST.CDS.1174 or ERR1022273.contigs.RAST.CDS.1172 or ERR1022273.contigs.RAST.CDS.1171 or ERR1022273.contigs.RAST.CDS.1173.
- proton [extracellular] + L-isoleucine [extracellular] <-> proton [cytoplasm] + L-isoleucine [cytoplasm]. L-isoleucine reversible transport via proton symport, encoded by ERR1022273.contigs.RAST.CDS.358.
- ATP [cytoplasm] + Water [cytoplasm] + Isethionic acid [extracellular] -> ADP [cytoplasm] + proton [cytoplasm] + Isethionic acid [cytoplasm] + hydrogenphosphate [cytoplasm]. isethionate transport via ABC system, encoded by ERR1022273.contigs.RAST.CDS.550 and unknown genes.
- L-cysteate(1-) [extracellular] + ATP [cytoplasm] + Water [cytoplasm] -> L-cysteate(1-) [cytoplasm] + ADP [cytoplasm] + proton [cytoplasm] + hydrogenphosphate [cytoplasm]. L-cysteate transport via ABC system, encoded by unknown gene and ERR1022273.contigs.RAST.CDS.550 and unknown gene.
- ATP [cytoplasm] + Water [cytoplasm] + L-leucine [extracellular] -> ADP [cytoplasm] + proton [cytoplasm] + L-leucine [cytoplasm] + hydrogenphosphate [cytoplasm]. L-leucine transport via ABC system, encoded by ERR1022273.contigs.RAST.CDS.1170 or ERR1022273.contigs.RAST.CDS.1174 or ERR1022273.contigs.RAST.CDS.1172 or ERR1022273.contigs.RAST.CDS.1171 or ERR1022273.contigs.RAST.CDS.1173.
- proton [extracellular] + L-leucine [extracellular] <-> proton [cytoplasm] + L-leucine [cytoplasm]. L-leucine reversible transport via proton symport, encoded by ERR1022273.contigs.RAST.CDS.358.
- Maltose [extracellular] + Phosphoenolpyruvate [cytoplasm] -> Maltose 6-phosphate [cytoplasm] + Pyruvate [cytoplasm]. maltose transport via PEP:Pyr PTS, encoded by unknown gene and ERR1022273.contigs.RAST.CDS.2665 and ERR1022273.contigs.RAST.CDS.2665 and ERR1022273.contigs.RAST.CDS.1616.
- D-Mannose [extracellular] + Phosphoenolpyruvate [cytoplasm] -> D-Mannose 6-phosphate [cytoplasm] + Pyruvate [cytoplasm]. D-mannose transport via PEP:Pyr PTS, encoded by ERR1022273.contigs.RAST.CDS.423 or unknown genes and ERR1022273.contigs.RAST.CDS.1616 and ERR1022273.contigs.RAST.CDS.424).
- ATP [cytoplasm] + Water [cytoplasm] + L-methionyl-L-alanine [extracellular] -> ADP [cytoplasm] + proton [cytoplasm] + L-methionyl-L-alanine [cytoplasm] + hydrogenphosphate [cytoplasm]. L-methionyl-L-alanine transport via ABC system, encoded by ERR1022273.contigs.RAST.CDS.263 or ERR1022273.contigs.RAST.CDS.2655 or ERR1022273.contigs.RAST.CDS.2653 or ERR1022273.contigs.RAST.CDS.2656 or ERR1022273.contigs.RAST.CDS.2657 or ERR1022273.contigs.RAST.CDS.264 or ERR1022273.contigs.RAST.CDS.2247.
- proton [extracellular] + L-methionine [extracellular] <-> proton [cytoplasm] + L-methionine [cytoplasm]. L-methionine reversible transport via proton symport, no gene assigned.
- ATP [cytoplasm] + Water [cytoplasm] + magnesium [extracellular] -> ADP [cytoplasm] + proton [cytoplasm] + magnesium [cytoplasm] + hydrogenphosphate [cytoplasm]. magnesium transport via ABC system (EC 3.6.3.2), no gene assigned.
- Menaquinone 7 [extracellular] -> Menaquinone 7 [cytoplasm]. Menaquinone secretion (menaquinone 7), no gene assigned.
- D-Mannitol [extracellular] + Phosphoenolpyruvate [cytoplasm] -> D-Mannitol 1-phosphate [cytoplasm] + Pyruvate [cytoplasm]. mannitol transport via PEP:Pyr PTS, encoded by unknown genes and ERR1022273.contigs.RAST.CDS.1616 and unknown genes.
- proton [extracellular] + Mn2+ [extracellular] -> proton [cytoplasm] + Mn2+ [cytoplasm]. manganese transport in via proton symport, encoded by ERR1022273.contigs.RAST.CDS.1315.
- ATP [cytoplasm] + Water [cytoplasm] + 3-(n-Morpholino)Propanesulfonic Acid [extracellular] -> ADP [cytoplasm] + proton [cytoplasm] + 3-(n-Morpholino)Propanesulfonic Acid [cytoplasm] + hydrogenphosphate [cytoplasm]. MOPS transport via ABC system, encoded by unknown gene and ERR1022273.contigs.RAST.CDS.550 and unknown gene.
- ATP [cytoplasm] + Water [cytoplasm] + methanesulfonate [extracellular] -> ADP [cytoplasm] + proton [cytoplasm] + methanesulfonate [cytoplasm] + hydrogenphosphate [cytoplasm]. methanesulfonate transport via ABC system (periplasm), encoded by ERR1022273.contigs.RAST.CDS.550 and unknown genes.
- Ammonium [extracellular] <-> Ammonium [cytoplasm]. Transport of Ammonium ion (EC 3.2.1.18), no gene assigned.
- O2 [extracellular] -> O2 [cytoplasm]. O2 transport in via diffusion, no gene assigned.
- proton [extracellular] + octadecanoate (n-C18:0) [extracellular] -> proton [cytoplasm] + octadecanoate (n-C18:0) [cytoplasm]. Octadecanoate transport via proton symport, no gene assigned.
- ATP [cytoplasm] + Water [cytoplasm] + Lead [cytoplasm] -> ADP [cytoplasm] + proton [cytoplasm] + Lead [extracellular] + hydrogenphosphate [cytoplasm]. Lead (Pb+2) ABC transporter, encoded by ERR1022273.contigs.RAST.CDS.2725 or ERR1022273.contigs.RAST.CDS.378 or ERR1022273.contigs.RAST.CDS.2717 or ERR1022273.contigs.RAST.CDS.2178 or ERR1022273.contigs.RAST.CDS.878.
- proton [extracellular] + L-phenylalanine [extracellular] <-> proton [cytoplasm] + L-phenylalanine [cytoplasm]. L-phenylalanine reversible transport via proton symport, no gene assigned.
- ATP [cytoplasm] + Water [cytoplasm] + hydrogenphosphate [extracellular] -> ADP [cytoplasm] + proton [cytoplasm] + 2 hydrogenphosphate [cytoplasm]. phosphate transport via ABC system (EC 3.6.3.27), encoded by ERR1022273.contigs.RAST.CDS.1992 and ERR1022273.contigs.RAST.CDS.1995 and ERR1022273.contigs.RAST.CDS.1994 and ERR1022273.contigs.RAST.CDS.1993.
- 3 Sodium [extracellular] + hydrogenphosphate [extracellular] -> 3 Sodium [cytoplasm] + hydrogenphosphate [cytoplasm]. PIt7ir, encoded by ERR1022273.contigs.RAST.CDS.1964 or ERR1022273.contigs.RAST.CDS.2609 or ERR1022273.contigs.RAST.CDS.884.
- Sodium [extracellular] + L-proline [extracellular] <-> Sodium [cytoplasm] + L-proline [cytoplasm]. proline transporter, encoded by ERR1022273.contigs.RAST.CDS.1314.
- ATP [cytoplasm] + Water [cytoplasm] + Putrescine [extracellular] -> ADP [cytoplasm] + proton [cytoplasm] + hydrogenphosphate [cytoplasm] + Putrescine [cytoplasm]. Putrescine-ABC transport (EC 3.6.3.31), encoded by unknown gene and ERR1022273.contigs.RAST.CDS.3144 and unknown gene and ERR1022273.contigs.RAST.CDS.3143 and unknown gene and ERR1022273.contigs.RAST.CDS.3142 and unknown gene.
- ATP [cytoplasm] + Water [cytoplasm] + Ubiquinone-8 [extracellular] -> ADP [cytoplasm] + proton [cytoplasm] + hydrogenphosphate [cytoplasm] + Ubiquinone-8 [cytoplasm]. Ubiquinone-8 uptake via ABC transporter, no gene assigned.
- proton [extracellular] + Riboflavin [extracellular] <-> proton [cytoplasm] + Riboflavin [cytoplasm]. riboflavin transport in via proton symport reversible, encoded by ERR1022273.contigs.RAST.CDS.1759.
- Phosphoenolpyruvate [cytoplasm] + Salicin [extracellular] -> Pyruvate [cytoplasm] + Salicin 6-phosphate [cytoplasm]. salicin transport via PEP:Pyr PTS, encoded by unknown gene and ERR1022273.contigs.RAST.CDS.1616 and unknown genes.
- Phosphoenolpyruvate [cytoplasm] + D-glucitol [extracellular] -> Pyruvate [cytoplasm] + D-Sorbitol 6-phosphate [cytoplasm]. D sorbitol transport via PEPPyr PTS, encoded by unknown genes and ERR1022273.contigs.RAST.CDS.1616.
- proton [extracellular] + L-serine [extracellular] <-> proton [cytoplasm] + L-serine [cytoplasm]. L-serine reversible transport via proton symport, no gene assigned.
- ATP [cytoplasm] + Water [cytoplasm] + Siroheme [extracellular] -> ADP [cytoplasm] + proton [cytoplasm] + hydrogenphosphate [cytoplasm] + Siroheme [cytoplasm]. Siroheme transport via ABC system, no gene assigned.
- proton [extracellular] + sulfate [extracellular] <-> proton [cytoplasm] + sulfate [cytoplasm]. sulfate transport in via proton symport, no gene assigned.
- ATP [cytoplasm] + Water [cytoplasm] + Spermidine [extracellular] -> ADP [cytoplasm] + proton [cytoplasm] + hydrogenphosphate [cytoplasm] + Spermidine [cytoplasm]. spermidine transport via ABC system (EC 3.6.3.31), encoded by unknown genes and ERR1022273.contigs.RAST.CDS.3144 and ERR1022273.contigs.RAST.CDS.3143 and unknown gene and ERR1022273.contigs.RAST.CDS.3142 and unknown gene.
- proton [extracellular] + Succinate [extracellular] <-> proton [cytoplasm] + Succinate [cytoplasm]. succinate transport via proton symport, no gene assigned.
- Phosphoenolpyruvate [cytoplasm] + Sucrose [extracellular] -> Pyruvate [cytoplasm] + Sucrose 6-phosphate [cytoplasm]. sucrose transport via PEP:Pyr PTS (EC 2.7.1.69), encoded by unknown genes and ERR1022273.contigs.RAST.CDS.1616 and unknown gene.
- ATP [cytoplasm] + Water [cytoplasm] + sulfoacetate [extracellular] -> ADP [cytoplasm] + proton [cytoplasm] + hydrogenphosphate [cytoplasm] + sulfoacetate [cytoplasm]. sulfoacetate transport via ABC system, encoded by unknown gene and ERR1022273.contigs.RAST.CDS.550 and unknown gene.
- ATP [cytoplasm] + Water [cytoplasm] + Taurine [extracellular] -> ADP [cytoplasm] + proton [cytoplasm] + hydrogenphosphate [cytoplasm] + Taurine [cytoplasm]. taurine transport via ABC system (EC 3.6.3.36), encoded by unknown gene and ERR1022273.contigs.RAST.CDS.550 and unknown gene.
- ATP [cytoplasm] + Water [cytoplasm] + Thiamin [extracellular] -> ADP [cytoplasm] + proton [cytoplasm] + hydrogenphosphate [cytoplasm] + Thiamin [cytoplasm]. thiamine transport via ABC system, no gene assigned.
- Phosphoenolpyruvate [cytoplasm] + Trehalose [extracellular] -> Pyruvate [cytoplasm] + alpha,alpha-Trehalose 6-phosphate [cytoplasm]. trehalose transport via PEP:Pyr PTS (EC 2.7.1.69), encoded by unknown genes and ERR1022273.contigs.RAST.CDS.1616.
- proton [extracellular] + tetradecanoate (n-C14:0) [extracellular] -> proton [cytoplasm] + tetradecanoate (n-C14:0) [cytoplasm]. Tetradecanoate transport via proton symport, no gene assigned.
- proton [extracellular] + L-tyrosine [extracellular] <-> proton [cytoplasm] + L-tyrosine [cytoplasm]. L-tyrosine reversible transport via proton symport, no gene assigned.
- proton [extracellular] + uracil [extracellular] -> proton [cytoplasm] + uracil [cytoplasm]. uracil transport in via proton symport, encoded by ERR1022273.contigs.RAST.CDS.1469.
- Urea [extracellular] <-> Urea [cytoplasm]. Urea Transport via Facilitate Diffusion, encoded by ERR1022273.contigs.RAST.CDS.916.
- ATP [cytoplasm] + Water [cytoplasm] + L-valine [extracellular] -> ADP [cytoplasm] + proton [cytoplasm] + hydrogenphosphate [cytoplasm] + L-valine [cytoplasm]. L-valine transport via ABC system, encoded by ERR1022273.contigs.RAST.CDS.1170 or ERR1022273.contigs.RAST.CDS.1174 or ERR1022273.contigs.RAST.CDS.1172 or ERR1022273.contigs.RAST.CDS.1171 or ERR1022273.contigs.RAST.CDS.1173.
- proton [extracellular] + L-valine [extracellular] <-> proton [cytoplasm] + L-valine [cytoplasm]. L-valine reversible transport via proton symport, encoded by ERR1022273.contigs.RAST.CDS.358.
- proton [extracellular] + Xanthine [extracellular] -> proton [cytoplasm] + Xanthine [cytoplasm]. xanthine transport in via proton symport, encoded by ERR1022273.contigs.RAST.CDS.1540.
- aldehydo-D-xylose [extracellular] <-> aldehydo-D-xylose [cytoplasm]. D-Xylose Reversible Transport, encoded by ERR1022273.contigs.RAST.CDS.2859.
- Chloride [extracellular] <-> Chloride [cytoplasm]. Major Facilitator(MFS) TCDB:2.A.1.14.6, encoded by ERR1022273.contigs.RAST.CDS.295.
- ATP [cytoplasm] + Cu2+ [extracellular] + Water [cytoplasm] -> ADP [cytoplasm] + Cu2+ [cytoplasm] + proton [cytoplasm] + hydrogenphosphate [cytoplasm]. Copper transport via ABC system (EC 3.6.3.4), encoded by ERR1022273.contigs.RAST.CDS.2717 or ERR1022273.contigs.RAST.CDS.378 or ERR1022273.contigs.RAST.CDS.2725 or ERR1022273.contigs.RAST.CDS.878 or ERR1022273.contigs.RAST.CDS.2178.
- ATP [cytoplasm] + Cu2+ [cytoplasm] + Water [cytoplasm] -> ADP [cytoplasm] + Cu2+ [extracellular] + proton [cytoplasm] + hydrogenphosphate [cytoplasm]. Copper export via ATPase (EC 3.6.3, 3.6.3.4), encoded by ERR1022273.contigs.RAST.CDS.878 or ERR1022273.contigs.RAST.CDS.2178 or ERR1022273.contigs.RAST.CDS.2725 or ERR1022273.contigs.RAST.CDS.2717 or ERR1022273.contigs.RAST.CDS.378.

Subsystem: Transport, extracellular